AGORA2 Agrobacterium tumefaciens CCNWGS0286: Glutathione metabolism
Organism: Agrobacterium tumefaciens CCNWGS0286
7 reactions and 12 genes.

1. (5-Glutamyl)-peptide:amino-acid 5-glutamyltransferase, EC 2.3.2.2
   L-3-Cyanoalanine + L-glutamate + H+ ⇌ gamma-Glutamyl-beta-cyanoalanine + H2O  (cytosol)
   Genes: ATCR1_RS12090 or ATCR1_RS08260
   MetaNetX MNXR74185

2. (5-Glutamyl)-peptide:amino-acid 5-glutamyltransferase, EC 2.3.2.2
   L-3-Cyanoalanine + L-glutamate + 2 H+ → gamma-Glutamyl-3-aminopropiononitrile + CO2 + H2O  (cytosol)
   Genes: ATCR1_RS08260 or ATCR1_RS12090
   MetaNetX MNXR79647

3. Alanyl Aminopeptidase (Cys-Gly), EC 3.4.11.1, 3.4.11.2, 3.4.11.23, 3.4.13.-, 3.4.13.18
   L-cysteinylglycine + H2O → L-cysteine + Glycine  (cytosol)
   Genes: (ATCR1_RS02560 or ATCR1_RS24105) or ATCR1_RS00360 or ATCR1_RS22765 or ATCR1_RS14840 or ATCR1_RS16520 or ATCR1_RS14840
   Rhea 28786; KEGG R00899; MetaNetX MNXR95828

4. Gamma-Glutamylcysteine Synthetase, EC 6.3.2.2
   ATP + L-cysteine + L-glutamate → ADP + gamma-L-Glutamyl-L-cysteine + H+ + phosphate  (cytosol)
   Genes: ATCR1_RS03445
   Rhea 13288; KEGG R00894; MetaNetX MNXR100074

5. Glutathione Synthetase, EC 6.3.2.3
   ATP + gamma-L-Glutamyl-L-cysteine + Glycine → ADP + Reduced glutathione + H+ + phosphate  (cytosol)
   Genes: ATCR1_RS05020 or ATCR1_RS19950
   Rhea 13560; KEGG R00497; MetaNetX MNXR100450

6. glutathione disulfide reductase, EC 1.8.1.7
   2 Reduced glutathione + NADP+ ⇌ Oxidized glutathione + H+ + NADPH  (cytosol)
   Genes: ATCR1_RS02595
   MetaNetX MNXR2826

7. Gamma-glutamyltransferase, EC 2.3.2.2
   L-cysteinylglycine + L-glutamate → Reduced glutathione + H2O  (cytosol)
   Genes: ATCR1_RS08260 or ATCR1_RS12090
   MetaNetX MNXR31648